Organism: Mus musculus
Category: Metabolic

## Summary
A triglyceride (TG, triacylglycerol, TAG, or triacylglyceride) is an ester derived from glycerol and three fatty acids. Triglycerides are the main constituents of body fat in humans and other animals, as well as vegetable fat. They are also present in the blood to enable the bidirectional transference of adipose fat and blood glucose from the liver, and are a major component of human skin oils (Wikipedia). De novo biosynthesis of triglycerides is also known as the phosphatidic acid pathway, and it is mainly associated with the liver and adipose tissue. All membrane-localized enzymes are coloured dark green in the image. First, dihydroxyacetone phosphate (or glycerone phosphate) from glycolysis is used by the cytosolic enzyme glycerol-3-phosphate dehydrogenase [NAD(+)] to synthesize sn-glycerol 3-phosphate. Second, the mitochondrial outer membrane enzyme glycerol-3-phosphate acyltransferase esterifies an acyl-group to the sn-1 position of sn-glycerol 3-phosphate to form 1-acyl-sn-glycerol 3-phosphate (lysophosphatidic acid or LPA). The next three steps are localized to the endoplasmic reticulum membrane. The enzyme 1-acyl-sn-glycerol-3-phosphate acyltransferase converts LPA into phosphatidic acid (1,2-diacyl-sn-glycerol 3-phosphate) by esterifying an acyl-group to the sn-2 position of the glycerol backbone. Next, magnesium-dependent phosphatidate phosphatase catalyzes the conversion of phosphatidic acid into diacylglycerol. Last, the enzyme diacylglycerol O-acyltransferase synthesizes triacylglycerol from diacylglycerol and a fatty acyl-CoA.

## Proteins
Diacylglycerol O-acyltransferase 1 (Dgat1, Q9Z2A7); Glycerol-3-phosphate acyltransferase 1, mitochondrial (Gpam, Q61586); Phosphatidate phosphatase LPIN1 (Lpin1, Q91ZP3); 1-acyl-sn-glycerol-3-phosphate acyltransferase beta (Agpat2, Q8K3K7); Glycerol-3-phosphate dehydrogenase [NAD(+)], cytoplasmic (Gpd1, P13707)

## Metabolites
Anteisoheneicosanoyl-CoA; Coenzyme A; DG(19:0/a-21:0/0:0); Dihydroxyacetone phosphate; Glycerol 3-phosphate; Hydrogen Ion; Isopentadecanoyl-CoA; LPA(19:0/0:0); NAD; NADH; Nonadecanoyl-CoA; PA(19:0/a-21:0); Phosphate; TG(19:0/a-21:0/i-15:0); Water

## Steps
1. NADH + Dihydroxyacetone phosphate + Hydrogen Ion => NAD + Glycerol 3-phosphate; catalyst: Glycerol-3-phosphate dehydrogenase [NAD(+)], cytoplasmic (Gpd1)
2. Nonadecanoyl-CoA + Glycerol 3-phosphate => Coenzyme A + LPA(19:0/0:0); catalyst: Glycerol-3-phosphate acyltransferase 1, mitochondrial (Gpam)
3. Transport: LPA(19:0/0:0) [Mitochondrial Outer Membrane] => LPA(19:0/0:0) [Endoplasmic Reticulum Membrane]
4. Anteisoheneicosanoyl-CoA + LPA(19:0/0:0) => Coenzyme A + PA(19:0/a-21:0); catalyst: 1-acyl-sn-glycerol-3-phosphate acyltransferase beta (Agpat2)
5. Water + PA(19:0/a-21:0) => DG(19:0/a-21:0/0:0) + Phosphate; catalyst: Phosphatidate phosphatase LPIN1 (Lpin1)
6. DG(19:0/a-21:0/0:0) + Isopentadecanoyl-CoA => Coenzyme A + TG(19:0/a-21:0/i-15:0); catalyst: Diacylglycerol O-acyltransferase 1 (Dgat1)

## Linked pathways
Glycolysis via Dihydroxyacetone phosphate

Pathway: De Novo Triacylglycerol Biosynthesis TG(19:0/a-21:0/i-15:0) (SMP0101675, PW102715)